Organism: Saccharomyces cerevisiae
Category: Metabolite Pathway / Metabolic

Summary:
The biosynthesis of cardiolipin (CL) begins in the endoplasmic reticulum. Glycerone phosphate interacts with an NADPH resulting in the release of NADP and glycerol 3-phosphate. Glycerol 3-phosphate reacts with glycerol-3-phosphate O-acyltransferase resulting in the release of 1-acyl-sn-glycerol 3-phosphate (lysophosphatidic acid or LysoPA). The resulting compound reacts with an acyl-CoA via lysophosphatidate acyltransferase, resulting in the release of a phosphatidic acid (PA or 1,2-diacyl-sn-glycerol 3-phosphate). Phosphatidic acid is transported to the mitochondrial outer membrane. Once in, it gets transported into the mitochondrial inner membrane. The phosphatidic acid reacts with cytidine triphosphate through a phosphatidate cytidyltransferase resulting in the release of a CDP-diacylglycerol (CDP-DG). The resulting compound reacts with a glycerol 3-phosphate through a CDP-diacylglycerol-glycerol-3-phosphate 3-phosphatidyltransferase resulting in the release of cytidine monophosphate and phosphatidylglycerophosphate (PGP). PGP reacts with phosphatidylglycerophosphatase GEP4 resulting in the release of phosphatidylglycerol (PG). PG reacts with a CDP-DG through a cardiolipin synthase resulting in the release of CL and cytidine monophosphate. Cardiolipin remodelling begins with the removal of an acyl chain to form 1-monolysocardiolipin (1-MLCL) via the lipase Cld1p. This is followed by the enzyme Taz1p transferring an acyl chain from a phospholipid (e.g. phosphatidylcholine) to reform cardiolipin.

Reactions and transport:
1. Hydrogen Ion + Glycerone phosphate + NADPH => NADP + Glycerol 3-phosphate
2. (2E)-Hexadecenoyl-CoA + Glycerol 3-phosphate => Coenzyme A + 1-palmitoylglycerol 3-phosphate; enzyme: Glycerol-3-phosphate O-acyltransferase (GPT2, SCT1)
3. Palmityl-CoA + 1-palmitoylglycerol 3-phosphate => Coenzyme A + PA(14:1(9Z)/15:1(11Z)); enzyme: oleoyl-CoA: lysophosphatidate acyltransferase (LOA1, ALE1, TGL4, SLC1, TGL5)
4. Transport: PA(14:1(9Z)/15:1(11Z)) [Mitochondrial Outer Membrane] => PA(14:1(9Z)/15:1(11Z)) [Inner Membrane]; transporter: Ups1/Mdm35p heterodimer (UPS1, MDM35)
5. Transport: PA(14:1(9Z)/15:1(11Z)) [Endoplasmic Reticulum] => PA(14:1(9Z)/15:1(11Z)) [Mitochondrial Outer Membrane]; transporter: ERMES COMPLEX (MMM1, MDM12, MDM10, MDM34)
6. Cytidine triphosphate + Hydrogen Ion + PA(14:1(9Z)/15:1(11Z)) => Pyrophosphate + CDP-DG(14:1(9Z)/15:1(11Z)); enzyme: Phosphatidate cytidylyltransferase (CDS1, TAM41); EC 2.7.7.41
7. Glycerol 3-phosphate + CDP-DG(14:1(9Z)/15:1(11Z)) => Cytidine monophosphate + PGP(16:0/16:0) + Hydrogen Ion; enzyme: CDP-diacylglycerol--glycerol-3-phosphate 3-phosphatidyltransferase (PGS1); EC 2.7.8.5
8. Water + PGP(16:0/16:0) => PG(16:0/16:0) + Phosphate; enzyme: Phosphatidylglycerophosphatase GEP4, mitochondrial (GEP4); EC 3.1.3.27
9. PG(16:0/16:0) + CDP-DG(15:1(9Z)/18:1(9Z)) => Cytidine monophosphate + Hydrogen Ion + CL(14:1(9Z)/15:1(11Z)/15:1(9Z)/18:1(9Z)); enzyme: Cardiolipin synthase (CMP-forming) (CRD1); EC 2.7.8.41
10. CL(14:1(9Z)/15:1(11Z)/15:1(9Z)/18:1(9Z)) => CL(14:1(9Z)/15:1(11Z)/15:1(9Z)/18:1(9Z)) (the change is not specified)
11. CL(14:1(9Z)/15:1(11Z)/15:1(9Z)/18:1(9Z)) => 1-MLCL(0:0/16:0/16:0/16:0); enzyme: lipase Cldp1 (CENPK1137D_3078)
12. 1-MLCL(0:0/16:0/16:0/16:0) => 2-MLCL(16:0/16:0/16:0/0:0)
13. 2-MLCL(16:0/16:0/16:0/0:0) => 2-MLCL(16:0/16:0/16:0/0:0) (the change is not specified)
14. 2-MLCL(16:0/16:0/16:0/0:0) => CL(14:1(9Z)/15:1(11Z)/15:1(9Z)/18:1(9Z)); enzyme: transacylase Taz1p (CENPK1137D_1833)

Proteins:
Glycerol-3-phosphate O-acyltransferase 2 (GPT2, P36148); Glycerol-3-phosphate O-acyltransferase 1 (SCT1, P32784); acyl-CoA:lyso-phospholipid acyltransferase (ALE1, Q08548); Probable 1-acyl-sn-glycerol-3-phosphate acyltransferase (SLC1, P33333); Lipase 4 (TGL4, P36165); Lysophosphatidic acid:oleoyl-CoA acyltransferase 1 (LOA1, Q06508); Lipase 5 (TGL5, Q12043); CDP-diacylglycerol--glycerol-3-phosphate 3-phosphatidyltransferase (PGS1, P25578); Phosphatidate cytidylyltransferase, mitochondrial (TAM41, P53230); Phosphatidylglycerophosphatase GEP4, mitochondrial (GEP4, P38812); Protein UPS1, mitochondrial (UPS1, Q05776); Mitochondrial distribution and morphology protein 34 (MDM34, P53083); Phosphatidate cytidylyltransferase (CDS1, P38221); Mitochondrial distribution and morphology protein 35 (MDM35, O60200); Maintenance of mitochondrial morphology protein 1 (MMM1, P41800); Mitochondrial distribution and morphology protein 10 (MDM10, P18409); Mitochondrial distribution and morphology protein 12 (MDM12, Q92328); Cardiolipin synthase (CMP-forming) (CRD1, Q07560); lipase Cldp1 (CENPK1137D_3078, N1P9W4); transacylase Taz1p (CENPK1137D_1833, N1NWI7)

Metabolites:
(2E)-Hexadecenoyl-CoA; 1-MLCL(0:0/16:0/16:0/16:0); 1-palmitoylglycerol 3-phosphate; 2-MLCL(16:0/16:0/16:0/0:0); CDP-DG(14:1(9Z)/15:1(11Z)); CDP-DG(15:1(9Z)/18:1(9Z)); CL(14:1(9Z)/15:1(11Z)/15:1(9Z)/18:1(9Z)); Coenzyme A; Cytidine monophosphate; Cytidine triphosphate; Glycerol 3-phosphate; Glycerone phosphate; Hydrogen Ion; NADP; NADPH; PA(14:1(9Z)/15:1(11Z)); PG(16:0/16:0); PGP(16:0/16:0); Palmityl-CoA; Phosphate; Pyrophosphate; Water

References:
PMID 8196651, PMID 7961476, PMID 15210723, PMID 7476212, PMID 8789261, PMID 9169874, PMID 11544256, PMID 8196765, PMID 24374639, PMID 7608137, PMID 1332308, PMID 8972579, PMID 8203164

Pathway: Cardiolipin Biosynthesis CL(14:1(9Z)/15:1(11Z)/15:1(9Z)/18:1(9Z)) (SMP0009981, PW010839)